Pathway: ABC transporters - Francisella tularensis subsp. tularensis TI0902
KEGG pathway ftt02010
Organism: Francisella tularensis subsp. tularensis TI0902 (Prokaryotes > Bacteria > other Gammaproteobacteria > Francisella)
The steps and any description are KEGG's general ones. This genome's genes are matched to them by orthology.
Class: Environmental Information Processing > Membrane transport

The ATP-binding cassette (ABC) transporters form one of the largest known protein families, and are widespread in bacteria, archaea, and eukaryotes. They couple ATP hydrolysis to active transport of a wide variety of substrates such as ions, sugars, lipids, sterols, peptides, proteins, and drugs. The structure of a prokaryotic ABC transporter usually consists of three components; typically two integral membrane proteins each having six transmembrane segments, two peripheral proteins that bind and hydrolyze ATP, and a periplasmic (or lipoprotein) substrate-binding protein. Many of the genes for the three components form operons as in fact observed in many bacterial and archaeal genomes. On the other hand, in a typical eukaryotic ABC transporter, the membrane spanning protein and the ATP-binding protein are fused, forming a multi-domain protein with the membrane-spanning domain (MSD) and the nucleotide-binding domain (NBD).

[Interactions and regulation (reference wiring, genes placed by orthology)]
  Lipoprotein is linked to the complex of lolD + lolC (relation type not given).
  Putrescine is linked to the complex of potI + potG + potF + potH (relation type not given).
  Lipopolysaccharide is linked to the complex of yhbG + FTV_1262 [lptG] + FTV_1261 [lptF] (relation type not given).
  D-Methionine is linked to the complex of metN + metIQ (relation type not given).
  Oligopeptide is linked to the complex of oppF + oppD + oppA (relation type not given).
  Phospholipid is linked to the complex of FTV_1194 [mlaF]/FTV_1531 [mlaF] + FTV_1193 [mlaE]/FTV_1532 [mlaE] + FTV_1534 [mlaC] + FTV_1195 [mlaD]/FTV_1533 [mlaD] + FTV_1535 [mlaB] (relation type not given).

[Genes]
  potF (FTV_0448): Putrescine ABC transporter putrescine-binding protein PotF [K11073]
  potI (FTV_0526): Putrescine transport system permease protein PotI [K11074]
  potH (FTV_0525): Putrescine transport system permease protein PotH [K11075]
  potG (FTV_0524): Putrescine transport ATP-binding protein PotG [K11076; EC 7.6.2.16]
  FTV_1534: putative ABC transporter auxiliary component YrbC [K07323]
  FTV_1195: ABC-type transport system involved in resistance to organic solvents periplasmic component USSDB6C [K02067]
  FTV_1533: putative ABC transporter periplasmic component YrbD [K02067]
  FTV_1193: ABC-type transport system involved in resistance to organic solvents permease component USSDB6A [K02066]
  FTV_1532: putative ABC transporter permease component YrbE [K02066]
  FTV_1535: Uncharacterized protein YrbB [K07122]
  FTV_1194: Methionine ABC transporter ATP-binding protein [K02065]
  FTV_1531: ABC transporter ATP-binding protein [K02065]
  metIQ (FTV_1075): Methionine ABC transporter substrate-binding protein [K02072, K02073]
  metN (FTV_1074): Methionine ABC transporter ATP-binding protein [K02071]
  oppA (FTV_0114): Oligopeptide ABC transporter periplasmic oligopeptide-binding protein OppA [K15580]
  oppD (FTV_0117): Oligopeptide transport ATP-binding protein OppD [K15583]
  oppF (FTV_0118): Oligopeptide transport ATP-binding protein OppF [K10823]
  lolC (FTV_0374): Lipoprotein releasing system transmembrane protein LolC [K09808]
  lolD (FTV_0375): Lipoprotein releasing system ATP-binding protein LolD [K09810; EC 7.6.2.-]
  FTV_1261: Permease YjgP [K07091]
  FTV_1262: Putative inner membrane protein [K11720]
  yhbG (FTV_0980): Lipopolysaccharide ABC transporter ATP-binding protein LptB [K06861; EC 7.5.2.5]
  msbA (FTV_0101): Lipid A export ATP-binding protein [K11085; EC 7.5.2.6]
  cydC (FTV_1278): Transport ATP-binding protein CydC [K16012]
  cydD (FTV_1277): Transport ATP-binding protein CydD [K16013]

[Compounds on the reference map, across all species]
Orthophosphate; L-Glutamate; D-Glucose; Heme; Manganese; Glycine; Zinc cation; L-Alanine; L-Lysine; L-Aspartate; Glutathione; Sulfate; L-Arginine; L-Glutamine; L-Serine; Copper; L-Ornithine; L-Phenylalanine; Urea; Nitrite; Sucrose; sn-Glycerol 3-phosphate; D-Fructose; Oligopeptide; Dipeptide; Choline; Glycerol; Biotin; D-Ribose; L-Leucine; Putrescine; L-Histidine; myo-Inositol; N-Acetyl-D-glucosamine; L-Proline; L-Amino acid; D-Mannose; Cobalt ion; D-Xylose; L-Valine; Cellobiose; L-Threonine; Maltose; Adenosine; Lactose; Nitrate; Taurine; Riboflavin; L-Arabinose; HCO3-; Nickel; Inosine; Uridine; Spermidine; Thiosulfate; Deoxyguanosine; D-Galacturonate; Lipopolysaccharide; Thiamine; Xylitol; Guanosine; Mannitol; L-Isoleucine; 5-Aminolevulinate; Pectate; Cytidine; Carnitine; L-Cystine; Raffinose; Erythritol; Deoxyuridine; Deoxyadenosine; Betaine; D-Sorbitol; D-Methionine; Phospholipid; Deoxycytidine; Choline sulfate; Cyclomaltodextrin; alpha,alpha-Trehalose; Orthophosphoric monoester; Hydroxyproline; Inositol 1-phosphate; 4-Trimethylammoniobutanoate; 4-Amino-5-hydroxymethyl-2-methylpyrimidine; Sodium cation; Cyanate; D-Allose; Phthalate; Xylobiose; Bacitracin; Chitobiose; Nopaline; D-Rhamnose; Xanthosine; Lipoprotein; Maltotriose; Maltodextrin; Oleandomycin; Isomaltotriose; Digalacturonate; 2-Aminoethylphosphonate; Galactose oligosaccharide; Methyl beta-D-galactoside; (E)-4-(Trimethylammonio)but-2-enoate; Octopine; Ciprofloxacin; Melibiose; Deoxyinosine; Vitamin B12; Fe(III)hydroxamate; Fe(III)dicitrate; Fe-enterobactin; Molybdate; Norfloxacin; Capsular polysaccharide; Lipo-oligosaccharide; Teichoic acid; Hemine; Sparfloxacin; Moxifloxacin; Polymyxin B; Colistin sulfate; Fe2+; Fe3+; Alkanesulfonate; Coelichelin; AI-2; Mannopine; Nickel(2+); N-Formyl-4-amino-5-aminomethyl-2-methylpyrimidine; alpha-1,5-L-Arabinobiose; alpha-1,5-L-Arabinotriose; alpha-1,5-L-Arabinotetraose; Aldotetraouronic acid; Tungstate; D-Galactofuranose; S-Methyl-L-cysteine; Maltotetraose
